1717.498 (emmamglass/Bacterial_Pathogens_GENRE_Database): Histidine metabolism
Organism: Corynebacterium diphtheriae
10 reactions and 13 genes.
The model file names no subsystems; reactions are grouped by the subsystem or pathway that their identifiers have in BiGG, VMH, KEGG or MetaCyc, so a group may be only a fragment of its pathway.
The model names genes by KEGG entries, such as cds:CDC7B_1250. These are probably homologs, not this organism's own genes.

- ATP + PRPP → PPi + H+ + Phosphoribosyl-ATP in the cytosol. Phosphoribosyladenosine Triphosphate:Pyrophosphate Phosphoribosyltransferase (EC 2.4.2.17), encoded by cds:CDC7B_1250.
- Phosphoribosyl-ATP + H2O → Phosphoribosyl-AMP + PPi + 2 H+ in the cytosol. Phosphoribosyl-Atp Pyrophosphatase (EC 3.6.1.31), encoded by cdi:DIP1257.
- H2O + Phosphoribosyl-AMP ⇌ phosphoribosylformiminoaicar-phosphate in the cytosol. 1-(5-phospho-D-ribosyl)-AMP 1,6-hydrolase (EC 3.5.4.19), encoded by cdi:DIP1557.
- phosphoribosylformiminoaicar-phosphate ⇌ phosphoribulosylformimino-AICAR-phosphate in the cytosol. 1-(5-Phosphoribosyl)-5-[(5-Phosphoribosylamino)Methylideneamino]Imidazole-4-Carboxamide Ketol-Isomerase (EC 5.3.1.16), encoded by bfm:BP422_22365.
- L-Glutamine + phosphoribulosylformimino-AICAR-phosphate → L-Glutamate + H+ + D-erythro-imidazol-glycerol-phosphate + AICAR in the cytosol. GLUTAMIDOTRANS-RXN (EC 2.4.2.-, 4.1.3.-, 4.3.2.10), encoded by cdw:CDPW8_1547 or cdi:DIP1561.
- L-Glutamate + imidazole acetol-phosphate ⇌ 2-Oxoglutarate + L-histidinol-phosphate in the cytosol. 5-Amino-2-oxopentanoate:2-oxoglutarate aminotransferase (EC 2.6.1.9), encoded by cdr:CDHC03_0150 or cds:CDC7B_1563 or cdi:DIP1681.
- L-histidinol-phosphate + H2O → L-Histidinol + Phosphate in the cytosol. HISTIDPHOS-RXN (EC 3.1.3.15), encoded by ckp:ckrop_1443 or cdp:CD241_0679.
- NAD + L-Histidinol ⇌ NADH + H+ + L-Histidinal in the cytosol. Histidinol dehydrogenase (EC 1.1.1.23), encoded by cds:CDC7B_1564.
- L-Histidinal + H2O + NAD ⇌ NADH + 2 H+ + L-Histidine in the cytosol. Histidinal dehydrogenase (EC 1.1.1.23), encoded by cds:CDC7B_1564.
- D-erythro-imidazol-glycerol-phosphate → imidazole acetol-phosphate + H2O in the cytosol. D-erythro-1-(Imidazol-4-yl)glycerol 3-phosphate hydro-lyase (EC 4.2.1.19), encoded by cdz:CD31A_1580.

Genes: cdz:CD31A_1580, ckp:ckrop_1443, cdp:CD241_0679, cdi:DIP1257, cds:CDC7B_1564, cdr:CDHC03_0150, cds:CDC7B_1563, cdi:DIP1681, bfm:BP422_22365, cdw:CDPW8_1547, cdi:DIP1561, cds:CDC7B_1250, cdi:DIP1557